Anthocyanin biosynthesis in Lacticaseibacillus rhamnosus
Subsystem of Lactobacillus rhamnosus L31 (Tjmoutinho/Lactobacillus), a genome-scale metabolic model of Lacticaseibacillus rhamnosus. It holds 6 reactions and 1 gene.
The model file names no subsystems; reactions are grouped by the subsystem or pathway that their identifiers have in BiGG, VMH, KEGG or MetaCyc, so a group may be only a fragment of its pathway.

1. hydroxycinnamoyl-CoA:anthocyanidin 3,5-diglucoside 5-O-glucoside-6'''-O-hydroxycinnamoyltransferase (rxn07670_c), EC 2.3.1.153
   4-Coumaroyl-CoA + Pelargonin <-> CoA + Pelargonidin 3-O-beta-D-glucoside 5-O-(6-coumaroyl-beta-D-glucoside)  (cytosol)
   Genes: 1390386_._3_._peg_._1718

2. hydroxycinnamoyl-CoA:anthocyanidin 3,5-diglucoside 5-O-glucoside-6'''-O-hydroxycinnamoyltransferase (rxn07721_c), EC 2.3.1.153
   Caffeoyl-CoA + Cyanin <-> CoA + Cyanidin 3-glucoside 5-caffeoylglucoside  (cytosol)
   Genes: 1390386_._3_._peg_._1718

3. hydroxycinnamoyl-CoA:anthocyanidin 3,5-diglucoside 5-O-glucoside-6'''-O-hydroxycinnamoyltransferase (rxn07734_c), EC 2.3.1.153
   Caffeoyl-CoA + Delphin <-> CoA + Delphinidin 3-glucoside 5-caffoyl-glucoside  (cytosol)
   Genes: 1390386_._3_._peg_._1718

4. hydroxycinnamoyl-CoA:anthocyanidin 3,5-diglucoside 5-O-glucoside-6'''-O-hydroxycinnamoyltransferase (rxn07673_c), EC 2.3.1.153
   4-Coumaroyl-CoA + Delphin <-> CoA + Delphinidin 3-O-beta-D-glucoside 5-O-(6-coumaroyl-beta-D-glucoside)  (cytosol)
   Genes: 1390386_._3_._peg_._1718

5. hydroxycinnamoyl-CoA:anthocyanidin 3,5-diglucoside 5-O-glucoside-6'''-O-hydroxycinnamoyltransferase (rxn07720_c), EC 2.3.1.153
   Caffeoyl-CoA + Pelargonin <-> CoA + Pelargonidin 3-glucoside 5-caffeoylglucoside  (cytosol)
   Genes: 1390386_._3_._peg_._1718

6. hydroxycinnamoyl-CoA:anthocyanidin 3,5-diglucoside 5-O-glucoside-6'''-O-hydroxycinnamoyltransferase (rxn07672_c), EC 2.3.1.153
   4-Coumaroyl-CoA + Cyanin <-> CoA + Cyanidin 3-O-beta-D-glucoside 5-O-(6-coumaroyl-beta-D-glucoside)  (cytosol)
   Genes: 1390386_._3_._peg_._1718